One subsystem of 148 (SBRG/bigg_models), a genome-scale metabolic model of an organism or community that the file does not name: 271 reactions and 7 genes (part 1 of 2).

- (R)-Propane-1,2-diol [extracellular] <=> (R)-Propane-1,2-diol [periplasm]. (R)-Propane-1,2-diol transport via diffusion (extracellular to periplasm), encoded by EcSMS35_0295 or EcSMS35_2191 or EcSMS35_1776 or EcSMS35_2364.
- (S)-Propane-1,2-diol [extracellular] <=> (S)-Propane-1,2-diol [periplasm]. (S)-Propane-1,2-diol transport via diffusion (extracellular to periplasm), encoded by EcSMS35_0295 or EcSMS35_2191 or EcSMS35_1776 or EcSMS35_2364.
- 2',3'-Cyclic AMP [extracellular] <=> 2',3'-Cyclic AMP [periplasm]. 23cAMP transport via diffusion (extracellular to periplasm), encoded by EcSMS35_0295 or EcSMS35_2191 or EcSMS35_1776 or EcSMS35_2364.
- 2',3'-Cyclic CMP [extracellular] <=> 2',3'-Cyclic CMP [periplasm]. 23cCMP transport via diffusion (extracellular to periplasm), encoded by EcSMS35_0295 or EcSMS35_2191 or EcSMS35_1776 or EcSMS35_2364.
- 2',3'-Cyclic GMP [extracellular] <=> 2',3'-Cyclic GMP [periplasm]. 23cGMP transport via diffusion (extracellular to periplasm), encoded by EcSMS35_0295 or EcSMS35_2191 or EcSMS35_1776 or EcSMS35_2364.
- 2',3'-Cyclic UMP [extracellular] <=> 2',3'-Cyclic UMP [periplasm]. 23cUMP transport via diffusion (extracellular to periplasm), encoded by EcSMS35_0295 or EcSMS35_2191 or EcSMS35_1776 or EcSMS35_2364.
- 2,3-diaminopropionate [extracellular] <=> 2,3-diaminopropionate [periplasm]. 2,3-diaminopropionate transport via diffusion, encoded by EcSMS35_0295 or EcSMS35_2191 or EcSMS35_1776 or EcSMS35_2364.
- meso-2,6-Diaminoheptanedioate [extracellular] <=> meso-2,6-Diaminoheptanedioate [periplasm]. Meso-2,6-Diaminoheptanedioate transport via diffusion (extracellular to periplasm), encoded by EcSMS35_0295 or EcSMS35_2191 or EcSMS35_1776 or EcSMS35_2364.
- 3,4-Dihydroxyphenylacetaldehyde [extracellular] <=> 3,4-Dihydroxyphenylacetaldehyde [periplasm]. Dihydroxyphenylacetaldehyde transport via diffusion (extracellular to periplasm), encoded by EcSMS35_0295 or EcSMS35_2191 or EcSMS35_1776 or EcSMS35_2364.
- 3'-AMP [extracellular] <=> 3'-AMP [periplasm]. 3AMP transport via diffusion (extracellular to periplasm), encoded by EcSMS35_0295 or EcSMS35_2191 or EcSMS35_1776 or EcSMS35_2364.
- 3'-cmp [extracellular] <=> 3'-cmp [periplasm]. 3CMP transport via diffusion (extracellular to periplasm), encoded by EcSMS35_0295 or EcSMS35_2191 or EcSMS35_1776 or EcSMS35_2364.
- 3'-GMP [extracellular] <=> 3'-GMP [periplasm]. 3GMP transport via diffusion (extracellular to periplasm), encoded by EcSMS35_2191 or EcSMS35_1776 or EcSMS35_2364 or EcSMS35_0295.
- 3-Hydroxypropanoate [extracellular] <=> 3-Hydroxypropanoate [periplasm]. 3-hydroxypropionate transport via diffusion (extracellular to periplasm), encoded by EcSMS35_1776 or EcSMS35_2191 or EcSMS35_2364 or EcSMS35_0295.
- L-alanine-D-glutamate-meso-2,6-diaminoheptanedioate [extracellular] <=> L-alanine-D-glutamate-meso-2,6-diaminoheptanedioate [periplasm]. LalaDgluMdap (tripeptide) transport via diffusion (extracellular to periplasm), encoded by EcSMS35_0295 or EcSMS35_2191 or EcSMS35_1776 or EcSMS35_2364.
- 3'-UMP [extracellular] <=> 3'-UMP [periplasm]. 3UMP transport via diffusion (extracellular to periplasm), encoded by EcSMS35_0295 or EcSMS35_2191 or EcSMS35_1776 or EcSMS35_2364.
- 4-Hydroxyphenylacetaldehyde [extracellular] <=> 4-Hydroxyphenylacetaldehyde [periplasm]. 4-hydroxyphenylacetaldehyde transport via diffusion (extracellular to periplasm), encoded by EcSMS35_0295 or EcSMS35_2191 or EcSMS35_1776 or EcSMS35_2364.
- L-alanine-D-glutamate-meso-2,6-diaminoheptanedioate-D-alanine [extracellular] <=> L-alanine-D-glutamate-meso-2,6-diaminoheptanedioate-D-alanine [periplasm]. LalaDgluMdapDala (pentapeptide) transport via diffusion (extracellular to periplasm), encoded by EcSMS35_0295 or EcSMS35_2191 or EcSMS35_1776 or EcSMS35_2364.
- 5-Dehydro-D-gluconate [extracellular] <=> 5-Dehydro-D-gluconate [periplasm]. 5-Dehydro-D-gluconate transport via diffusion (extracellular to periplasm), encoded by EcSMS35_0295 or EcSMS35_2191 or EcSMS35_2364 or EcSMS35_1776.
- 5-Methylthio-D-ribose [extracellular] <=> 5-Methylthio-D-ribose [periplasm]. 5-Methylthio-D-ribose transport via proton diffusion (extracellular to periplasm), encoded by EcSMS35_1776 or EcSMS35_2191 or EcSMS35_2364 or EcSMS35_0295.
- 4-Aminobutanoate [extracellular] <=> 4-Aminobutanoate [periplasm]. 4-aminobutyrate transport via diffusion (extracellular to periplasm), encoded by EcSMS35_0295 or EcSMS35_2191 or EcSMS35_1776 or EcSMS35_2364.
- Acetoacetate [extracellular] <=> Acetoacetate [periplasm]. Acetoacetate transport via diffusion (extracellular to periplasm), encoded by EcSMS35_0295 or EcSMS35_2191 or EcSMS35_1776 or EcSMS35_2364.
- Acetaldehyde [extracellular] <=> Acetaldehyde [periplasm]. Acetaldehyde transport via diffusion (extracellular to periplasm), encoded by EcSMS35_0295 or EcSMS35_2191 or EcSMS35_1776 or EcSMS35_2364.
- N-Acetyl-D-galactosamine 1-phosphate [extracellular] <=> N-Acetyl-D-galactosamine 1-phosphate [periplasm]. N-acetyl-D-galactosamine 1-phosphate transport via diffusion (extracellular to periplasm), encoded by EcSMS35_0295 or EcSMS35_2191 or EcSMS35_1776 or EcSMS35_2364.
- N-Acetyl-D-galactosamine [extracellular] <=> N-Acetyl-D-galactosamine [periplasm]. N-acetyl-D-galactosamine transport via diffusion (extracellular to periplasm), encoded by EcSMS35_0295 or EcSMS35_2191 or EcSMS35_1776 or EcSMS35_2364.
- N-Acetyl-D-glucosamine 1-phosphate [extracellular] <=> N-Acetyl-D-glucosamine 1-phosphate [periplasm]. N-acetyl-D-glucosamine 1-phosphate transport via diffusion (extracellular to periplasm), encoded by EcSMS35_0295 or EcSMS35_2191 or EcSMS35_1776 or EcSMS35_2364.
- N-Acetyl-D-glucosamine [extracellular] <=> N-Acetyl-D-glucosamine [periplasm]. N-Acetyl-D-glucosamine transport via diffusion (extracellular to periplasm), encoded by EcSMS35_0295 or EcSMS35_2191 or EcSMS35_1776 or EcSMS35_2364.
- N-Acetyl-D-mannosamine [extracellular] <=> N-Acetyl-D-mannosamine [periplasm]. N-acetyl-D-mannosamine transport via diffusion (extracellular to periplasm), encoded by EcSMS35_0295 or EcSMS35_2191 or EcSMS35_1776 or EcSMS35_2364.
- N-Acetylmuramate [extracellular] => N-Acetylmuramate [periplasm]. N-acetylmuramate transport via diffusion (extracellular to periplasm), encoded by EcSMS35_0295 or EcSMS35_2191 or EcSMS35_1776 or EcSMS35_2364.
- O-Acetyl-L-serine [extracellular] <=> O-Acetyl-L-serine [periplasm]. O-Acetyl-L-serine transport via diffusion (extracellular to periplasm), encoded by EcSMS35_1776 or EcSMS35_2364 or EcSMS35_0295 or EcSMS35_2191.
- Acetate [extracellular] <=> Acetate [periplasm]. Acetate transport via diffusion (extracellular to periplasm), encoded by EcSMS35_0295 or EcSMS35_2191 or EcSMS35_1776 or EcSMS35_2364.
- Adenine [extracellular] <=> Adenine [periplasm]. Adenine transport via diffusion (extracellular to periplasm), encoded by EcSMS35_0295 or EcSMS35_2191 or EcSMS35_1776 or EcSMS35_2364.
- Agmatine [extracellular] <=> Agmatine [periplasm]. Agmatine transport via diffusion (extracellular to periplasm), encoded by EcSMS35_0295 or EcSMS35_2191 or EcSMS35_1776 or EcSMS35_2364.
- 2-Oxoglutarate [extracellular] <=> 2-Oxoglutarate [periplasm]. Alpha-ketoglutarate transport via diffusion (extracellular to periplasm), encoded by EcSMS35_0295 or EcSMS35_2191 or EcSMS35_1776 or EcSMS35_2364.
- D-Alanyl-D-alanine [extracellular] <=> D-Alanyl-D-alanine [periplasm]. D-alanyl-D-alanine (DalaDala) transport via diffusion (extracellular to periplasm), encoded by EcSMS35_0295 or EcSMS35_2191 or EcSMS35_1776 or EcSMS35_2364.
- L-Alanine [extracellular] <=> L-Alanine [periplasm]. L-alanine transport via diffusion (extracellular to periplasm), encoded by EcSMS35_0295 or EcSMS35_2191 or EcSMS35_1776 or EcSMS35_2364.
- Allantoin [extracellular] <=> Allantoin [periplasm]. Allantoin transport via diffusion (extracellular to periplasm), encoded by EcSMS35_0295 or EcSMS35_2191 or EcSMS35_1776 or EcSMS35_2364.
- D-Allose [extracellular] <=> D-Allose [periplasm]. Allose transport via diffusion (extracellular to periplasm), encoded by EcSMS35_0295 or EcSMS35_2191 or EcSMS35_1776 or EcSMS35_2364.
- AMP [extracellular] <=> AMP [periplasm]. AMP transport via diffusion (extracellular to periplasm), encoded by EcSMS35_2364 or EcSMS35_2191 or EcSMS35_1776 or EcSMS35_0295.
- N-Acetyl-D-glucosamine(anhydrous)N-Acetylmuramic acid [extracellular] <=> N-Acetyl-D-glucosamine(anhydrous)N-Acetylmuramic acid [periplasm]. GlcNAc-anhMurNAc transport via diffusion (extracellular to periplasm), encoded by EcSMS35_0295 or EcSMS35_2191 or EcSMS35_1776 or EcSMS35_2364.
- Arbutin [extracellular] => Arbutin [periplasm]. Arbutin transport via diffusion (extracellular to periplasm), encoded by EcSMS35_2364 or EcSMS35_1776 or EcSMS35_0295 or EcSMS35_2191.
- L-Arabinose [extracellular] <=> L-Arabinose [periplasm]. L-arabinose transport via diffusion (extracellular to periplasm), encoded by EcSMS35_0295 or EcSMS35_2191 or EcSMS35_1776 or EcSMS35_2364.
- L-Arginine [extracellular] <=> L-Arginine [periplasm]. L-arginine transport via diffusion (extracellular to periplasm), encoded by EcSMS35_0295 or EcSMS35_2191 or EcSMS35_1776 or EcSMS35_2364.
- L-Ascorbate [extracellular] <=> L-Ascorbate [periplasm]. L-ascorbate transport via diffusion (extracellular to periplasm), encoded by EcSMS35_0295 or EcSMS35_2191 or EcSMS35_1776 or EcSMS35_2364.
- L-Asparagine [extracellular] <=> L-Asparagine [periplasm]. L-asparagine transport via diffusion (extracellular to periplasm), encoded by EcSMS35_0295 or EcSMS35_2191 or EcSMS35_1776 or EcSMS35_2364.
- arsenite [extracellular] <=> arsenite [periplasm]. Arsenite transport via diffusion (extracellular to periplasm), encoded by EcSMS35_0295 or EcSMS35_2191 or EcSMS35_1776 or EcSMS35_2364.
- L-Aspartate [extracellular] <=> L-Aspartate [periplasm]. L-aspartate transport via diffusion (extracellular to periplasm), encoded by EcSMS35_0295 or EcSMS35_2191 or EcSMS35_1776 or EcSMS35_2364.
- beta-Alanine [extracellular] <=> beta-Alanine [periplasm]. Beta-alanine transport via diffusion (extracellular to periplasm), encoded by EcSMS35_0295 or EcSMS35_2191 or EcSMS35_1776 or EcSMS35_2364.
- Biotin [extracellular] <=> Biotin [periplasm]. Biotin transport via diffusion (extracellular to periplasm), encoded by EcSMS35_2364 or EcSMS35_1776 or EcSMS35_0295 or EcSMS35_2191.
- butanesulfonate [extracellular] <=> butanesulfonate [periplasm]. Butanesulfonate transport via diffusion (extracellular to periplasm), encoded by EcSMS35_0295 or EcSMS35_2191 or EcSMS35_1776 or EcSMS35_2364.
- Butyrate (n-C4:0) [extracellular] <=> Butyrate (n-C4:0) [periplasm]. Butyrate transport via diffusion (extracellular to periplasm), encoded by EcSMS35_0295 or EcSMS35_2191 or EcSMS35_1776 or EcSMS35_2364.
- Calcium [extracellular] <=> Calcium [periplasm]. Calcium (Ca+2) transport via diffusion (extracellular to periplasm) (EC 3.6.3.8), encoded by EcSMS35_0295 or EcSMS35_2191 or EcSMS35_1776 or EcSMS35_2364.
- Cadmium [extracellular] <=> Cadmium [periplasm]. Cadmium (Cd+2) transport via diffusion (extracellular to periplasm), encoded by EcSMS35_0295 or EcSMS35_2191 or EcSMS35_1776 or EcSMS35_2364.
- Cys-Gly [extracellular] <=> Cys-Gly [periplasm]. L-Cysteinylglycine transport via diffusion (extracellular to periplasm), encoded by EcSMS35_0295 or EcSMS35_2191 or EcSMS35_1776 or EcSMS35_2364.
- Choline [extracellular] <=> Choline [periplasm]. Choline transport via diffusion (extracellular to periplasm), encoded by EcSMS35_0295 or EcSMS35_2191 or EcSMS35_1776 or EcSMS35_2364.
- N,N'-diacetylchitobiose [extracellular] <=> N,N'-diacetylchitobiose [periplasm]. Chitobiose transport via diffusion (extracellular to periplasm), encoded by EcSMS35_2364 or EcSMS35_2191 or EcSMS35_1776 or EcSMS35_0295.
- Citrate [extracellular] <=> Citrate [periplasm]. Citrate transport via diffusion (extracellular to periplasm), encoded by EcSMS35_0295 or EcSMS35_2191 or EcSMS35_1776 or EcSMS35_2364.
- Chloride [extracellular] <=> Chloride [periplasm]. Chloride (Cl-1) transport via diffusion (extracellular to periplasm), encoded by EcSMS35_0295 or EcSMS35_2191 or EcSMS35_1776 or EcSMS35_2364.
- CMP [extracellular] <=> CMP [periplasm]. CMP transport via diffusion (extracellular to periplasm), encoded by EcSMS35_0295 or EcSMS35_2191 or EcSMS35_1776 or EcSMS35_2364.
- Chloramphenicol [extracellular] <=> Chloramphenicol [periplasm]. Chloramphenicol transport via diffusion (extracellular to periplasm), encoded by EcSMS35_1776 or EcSMS35_2364 or EcSMS35_2191 or EcSMS35_0295.
- CO2 [extracellular] <=> CO2 [periplasm]. CO2 transport via diffusion (extracellular to periplasm), encoded by EcSMS35_0295 or EcSMS35_2191 or EcSMS35_1776 or EcSMS35_2364.
- Co2+ [extracellular] <=> Co2+ [periplasm]. Cobalt (Co+2) transport via diffusion (extracellular to periplasm), encoded by EcSMS35_0295 or EcSMS35_2191 or EcSMS35_1776 or EcSMS35_2364.
- D-Carnitine [extracellular] <=> D-Carnitine [periplasm]. D-carnitine transport via diffusion (extracellular to periplasm), encoded by EcSMS35_1776 or EcSMS35_2364 or EcSMS35_2191 or EcSMS35_0295.
- L-Carnitine [extracellular] <=> L-Carnitine [periplasm]. L-carnitine transport via diffusion (extracellular to periplasm), encoded by EcSMS35_0295 or EcSMS35_2191 or EcSMS35_1776 or EcSMS35_2364.
- Cytosine [extracellular] <=> Cytosine [periplasm]. Cytosine transport via diffusion (extracellular to periplasm), encoded by EcSMS35_0295 or EcSMS35_2191 or EcSMS35_1776 or EcSMS35_2364.
- Cu2+ [extracellular] <=> Cu2+ [periplasm]. Copper (Cu+2) transport via diffusion (extracellular to periplasm), encoded by EcSMS35_2364 or EcSMS35_0295 or EcSMS35_2191 or EcSMS35_1776.
- Cu+ [extracellular] <=> Cu+ [periplasm]. Copper (Cu+1) transport via diffusion (extracellular to periplasm), encoded by EcSMS35_0295 or EcSMS35_2191 or EcSMS35_1776 or EcSMS35_2364.
- Hydrogen cyanide [extracellular] <=> Hydrogen cyanide [periplasm]. Cyanide transport via diffusion (extracellular to periplasm), encoded by EcSMS35_0295 or EcSMS35_2191 or EcSMS35_1776 or EcSMS35_2364.
- Cyanate [extracellular] <=> Cyanate [periplasm]. Cyanate transport via diffusion (extracellular to periplasm), encoded by EcSMS35_0295 or EcSMS35_2191 or EcSMS35_1776 or EcSMS35_2364.
- D-Cysteine [extracellular] <=> D-Cysteine [periplasm]. D-cysteine transport via diffusion (extracellular to periplasm), encoded by EcSMS35_0295 or EcSMS35_2191 or EcSMS35_1776 or EcSMS35_2364.
- L-Cysteine [extracellular] <=> L-Cysteine [periplasm]. L-cysteine transport via diffusion (extracellular to periplasm), encoded by EcSMS35_0295 or EcSMS35_2191 or EcSMS35_1776 or EcSMS35_2364.
- Cytidine [extracellular] <=> Cytidine [periplasm]. Cytidine transport via diffusion (extracellular to periplasm), encoded by EcSMS35_0295 or EcSMS35_2191 or EcSMS35_1776 or EcSMS35_2364.
- D-Lactate [extracellular] <=> D-Lactate [periplasm]. D-LACtex, encoded by EcSMS35_0295 or EcSMS35_2191 or EcSMS35_1776 or EcSMS35_2364.
- D-Alanine [extracellular] <=> D-Alanine [periplasm]. D-Alanine transport via diffusion (extracellular to periplasm), encoded by EcSMS35_0295 or EcSMS35_2191 or EcSMS35_1776 or EcSMS35_2364.
- dAMP [extracellular] <=> dAMP [periplasm]. DAMP transport via diffusion (extracellular to periplasm), encoded by EcSMS35_0295 or EcSMS35_2191 or EcSMS35_1776 or EcSMS35_2364.
- 1,5-Diaminopentane [extracellular] <=> 1,5-Diaminopentane [periplasm]. 1,5-Diaminopentane transport via diffusion (extracellular to periplasm), encoded by EcSMS35_0295 or EcSMS35_2191 or EcSMS35_1776 or EcSMS35_2364.
- Decanoate (n-C10:0) [extracellular] <=> Decanoate (n-C10:0) [periplasm]. Decanoate transport via diffusion (extracellular to periplasm), encoded by EcSMS35_0295 or EcSMS35_2191 or EcSMS35_1776 or EcSMS35_2364.
- dCMP [extracellular] <=> dCMP [periplasm]. DCMP transport via diffusion (extracellular to periplasm), encoded by EcSMS35_0295 or EcSMS35_2191 or EcSMS35_1776 or EcSMS35_2364.
- 2-Dehydro-3-deoxy-D-gluconate [extracellular] <=> 2-Dehydro-3-deoxy-D-gluconate [periplasm]. 2-dehydro-3-deoxy-D-gluconate transport via diffusion (extracellular to periplasm), encoded by EcSMS35_2191 or EcSMS35_1776 or EcSMS35_2364 or EcSMS35_0295.
- dGMP [extracellular] <=> dGMP [periplasm]. DGMP transport via diffusion (extracellular to periplasm), encoded by EcSMS35_0295 or EcSMS35_2191 or EcSMS35_1776 or EcSMS35_2364.
- Deoxyguanosine [extracellular] <=> Deoxyguanosine [periplasm]. Deoxyguanosine transport via diffusion (extracellular to periplasm), encoded by EcSMS35_0295 or EcSMS35_2191 or EcSMS35_1776 or EcSMS35_2364.
- Dihydroxyacetone [extracellular] <=> Dihydroxyacetone [periplasm]. Dihydroxyacetone transport via diffusion (extracellular to periplasm), encoded by EcSMS35_0295 or EcSMS35_2191 or EcSMS35_1776 or EcSMS35_2364.
- dIMP [extracellular] <=> dIMP [periplasm]. DIMP transport via diffusion (extracellular to periplasm), encoded by EcSMS35_0295 or EcSMS35_2191 or EcSMS35_1776 or EcSMS35_2364.
- Deoxyinosine [extracellular] <=> Deoxyinosine [periplasm]. Deoxyinosine transport via diffusion (extracellular to periplasm), encoded by EcSMS35_0295 or EcSMS35_2191 or EcSMS35_1776 or EcSMS35_2364.
- Dimethyl sulfoxide [extracellular] <=> Dimethyl sulfoxide [periplasm]. Dimethyl sulfoxide transport via diffusion (extracellular to periplasm), encoded by EcSMS35_0295 or EcSMS35_2191 or EcSMS35_1776 or EcSMS35_2364.
- Dimethyl sulfide [extracellular] <=> Dimethyl sulfide [periplasm]. Dimethyl sulfide transport via diffusion (extracellular to periplasm), encoded by EcSMS35_0295 or EcSMS35_2191 or EcSMS35_1776 or EcSMS35_2364.
- Dopamine [extracellular] <=> Dopamine [periplasm]. Dopamine transport via diffusion (extracellular to periplasm), encoded by EcSMS35_0295 or EcSMS35_2191 or EcSMS35_1776 or EcSMS35_2364.
- doxorubicin [extracellular] <=> doxorubicin [periplasm]. Doxorubicin transport via diffusion (extracellular to periplasm), encoded by EcSMS35_1776 or EcSMS35_2364 or EcSMS35_2191 or EcSMS35_0295.
- D-Serine [extracellular] <=> D-Serine [periplasm]. D-serine transport via diffusion (extracellular to periplasm), encoded by EcSMS35_0295 or EcSMS35_2191 or EcSMS35_1776 or EcSMS35_2364.
- dTMP [extracellular] <=> dTMP [periplasm]. DTMP transport via diffusion (extracellular to periplasm), encoded by EcSMS35_0295 or EcSMS35_2191 or EcSMS35_1776 or EcSMS35_2364.
- dUMP [extracellular] <=> dUMP [periplasm]. DUMP transport via diffusion (extracellular to periplasm), encoded by EcSMS35_0295 or EcSMS35_2191 or EcSMS35_1776 or EcSMS35_2364.
- Ethanolamine [extracellular] <=> Ethanolamine [periplasm]. Ethanolamine transport via diffusion (extracellular), encoded by EcSMS35_0295 or EcSMS35_2191 or EcSMS35_1776 or EcSMS35_2364.
- ethanesulfonate [extracellular] <=> ethanesulfonate [periplasm]. Ethanesulfonate transport via diffusion (extracellular to periplasm), encoded by EcSMS35_0295 or EcSMS35_2191 or EcSMS35_1776 or EcSMS35_2364.
- Ethanol [extracellular] <=> Ethanol [periplasm]. Ethanol transport via diffusion (extracellular to periplasm), encoded by EcSMS35_0295 or EcSMS35_2191 or EcSMS35_1776 or EcSMS35_2364.
- D-Fructose 6-phosphate [extracellular] <=> D-Fructose 6-phosphate [periplasm]. Fructose 6-phosphate transport via diffusion (extracellular to periplasm), encoded by EcSMS35_0295 or EcSMS35_2191 or EcSMS35_1776 or EcSMS35_2364.
- Formaldehyde [extracellular] <=> Formaldehyde [periplasm]. Formaldehyde transport via diffusion (extracellular to periplasm), encoded by EcSMS35_0295 or EcSMS35_2191 or EcSMS35_1776 or EcSMS35_2364.
- Fe2+ [extracellular] <=> Fe2+ [periplasm]. Iron (II) transport via diffusion (extracellular to periplasm), encoded by EcSMS35_0295 or EcSMS35_2191 or EcSMS35_1776 or EcSMS35_2364.
- Fe3+ [extracellular] <=> Fe3+ [periplasm]. Iron (III) transport via diffusion (extracellular to periplasm), encoded by EcSMS35_0295 or EcSMS35_2191 or EcSMS35_1776 or EcSMS35_2364.
- Formate [extracellular] <=> Formate [periplasm]. Formate transport via diffusion (extracellular to periplasm), encoded by EcSMS35_0295 or EcSMS35_2191 or EcSMS35_1776 or EcSMS35_2364.
- fructoselysine [extracellular] <=> fructoselysine [periplasm]. Fructoselysine transporter via diffusion (extracellular), encoded by EcSMS35_0295 or EcSMS35_2191 or EcSMS35_1776 or EcSMS35_2364.
- D-Fructuronate [extracellular] <=> D-Fructuronate [periplasm]. D-fructuronate transport via diffusion (extracellular), encoded by EcSMS35_0295 or EcSMS35_2191 or EcSMS35_1776 or EcSMS35_2364.
- D-Fructose [extracellular] <=> D-Fructose [periplasm]. D-fructose transport via diffusion (extracellular to periplasm), encoded by EcSMS35_0295 or EcSMS35_2191 or EcSMS35_1776 or EcSMS35_2364.
- L-Fucose [extracellular] <=> L-Fucose [periplasm]. L-fucose transport via diffusion (extracellular to periplasm), encoded by EcSMS35_0295 or EcSMS35_2191 or EcSMS35_1776 or EcSMS35_2364.
- Fumarate [extracellular] <=> Fumarate [periplasm]. Fumarate transport via diffusion (extracellular to periplasm), encoded by EcSMS35_0295 or EcSMS35_2191 or EcSMS35_1776 or EcSMS35_2364.
- fusidic acid [extracellular] <=> fusidic acid [periplasm]. Fusidic acid transport via diffusion (extracellular to periplasm), encoded by EcSMS35_1776 or EcSMS35_2364 or EcSMS35_2191 or EcSMS35_0295.
- D-Glucose 1-phosphate [extracellular] <=> D-Glucose 1-phosphate [periplasm]. D-glucose 1-phosphate transport via diffusion, encoded by EcSMS35_0295 or EcSMS35_2191 or EcSMS35_1776 or EcSMS35_2364.
- sn-Glycero-3-phosphocholine [extracellular] <=> sn-Glycero-3-phosphocholine [periplasm]. Glycero-3-phosphocholine transport via diffusion (extracellular to periplasm), encoded by EcSMS35_0295 or EcSMS35_2191 or EcSMS35_1776 or EcSMS35_2364.
- sn-Glycero-3-phosphoethanolamine [extracellular] <=> sn-Glycero-3-phosphoethanolamine [periplasm]. Glycero-3-phosphoethanolamine transport via diffusion (extracellular to periplasm), encoded by EcSMS35_2191 or EcSMS35_1776 or EcSMS35_2364 or EcSMS35_0295.
- Glycerophosphoglycerol [extracellular] <=> Glycerophosphoglycerol [periplasm]. Glycerophoglycerol transport via diffusion (extracellular to periplasm), encoded by EcSMS35_0295 or EcSMS35_2191 or EcSMS35_1776 or EcSMS35_2364.
- sn-Glycero-3-phospho-1-inositol [extracellular] <=> sn-Glycero-3-phospho-1-inositol [periplasm]. Glycero-3-phospho-1-inositol transport via diffusion (extracellular to periplasm), encoded by EcSMS35_0295 or EcSMS35_2191 or EcSMS35_1776 or EcSMS35_2364.
- Glycerophosphoserine [extracellular] <=> Glycerophosphoserine [periplasm]. Glycerophosphserine transport via diffusion (extracellular to periplasm), encoded by EcSMS35_0295 or EcSMS35_2191 or EcSMS35_1776 or EcSMS35_2364.
- D-Glucose 6-phosphate [extracellular] <=> D-Glucose 6-phosphate [periplasm]. Glucose 6-phosphate transport via diffusion (extracellular to periplasm), encoded by EcSMS35_0295 or EcSMS35_2191 or EcSMS35_1776 or EcSMS35_2364.
- alpha-D-Galactose 1-phosphate [extracellular] <=> alpha-D-Galactose 1-phosphate [periplasm]. D-galactose 1-phosphate transport via diffusion (extracellular to periplasm), encoded by EcSMS35_0295 or EcSMS35_2191 or EcSMS35_1776 or EcSMS35_2364.
- beta D-Galactose [extracellular] <=> beta D-Galactose [periplasm]. Beta D-galactose transport via diffusion (extracellular to periplasm), encoded by EcSMS35_0295 or EcSMS35_2191 or EcSMS35_1776 or EcSMS35_2364.
- L-Galactonate [extracellular] <=> L-Galactonate [periplasm]. L-galactonate transport via diffusion (extracellular to periplasm), encoded by EcSMS35_2364 or EcSMS35_1776 or EcSMS35_2191 or EcSMS35_0295.
- D-Galactonate [extracellular] <=> D-Galactonate [periplasm]. D-galactonate transport via diffusion (extracellular to periplasm), encoded by EcSMS35_0295 or EcSMS35_2191 or EcSMS35_1776 or EcSMS35_2364.
- D-Galactarate [extracellular] <=> D-Galactarate [periplasm]. D-galactarte transport via diffusion (extracellular to periplasm), encoded by EcSMS35_0295 or EcSMS35_2191 or EcSMS35_1776 or EcSMS35_2364.
- Galactitol [extracellular] <=> Galactitol [periplasm]. Galactitol transport via diffusion (extracellular to periplasm), encoded by EcSMS35_0295 or EcSMS35_2191 or EcSMS35_1776 or EcSMS35_2364.
- D-Galacturonate [extracellular] <=> D-Galacturonate [periplasm]. D-galacturonate transport via diffusion (extracellular to periplasm), encoded by EcSMS35_0295 or EcSMS35_2191 or EcSMS35_1776 or EcSMS35_2364.
- D-Galactose [extracellular] <=> D-Galactose [periplasm]. D-galactose transport via diffusion (extracellular to periplasm), encoded by EcSMS35_0295 or EcSMS35_2191 or EcSMS35_1776 or EcSMS35_2364.
- D-Glucosamine 6-phosphate [extracellular] <=> D-Glucosamine 6-phosphate [periplasm]. D-glucosamine 6-phosphate transport via diffusion (extracellular to periplasm), encoded by EcSMS35_0295 or EcSMS35_2191 or EcSMS35_1776 or EcSMS35_2364.
- D-Glucosamine [extracellular] <=> D-Glucosamine [periplasm]. D-glucosamine transport via diffusion (extracellular to periplasm), encoded by EcSMS35_0295 or EcSMS35_2191 or EcSMS35_1776 or EcSMS35_2364.
- gamma-butyrobetaine [extracellular] <=> gamma-butyrobetaine [periplasm]. Gamma-butyrobetaine transport via diffusion (extracellular to periplasm), encoded by EcSMS35_0295 or EcSMS35_2191 or EcSMS35_1776 or EcSMS35_2364.
- GDP [extracellular] <=> GDP [periplasm]. GDP transport via diffusion (extracellular to periplasm), encoded by EcSMS35_1776 or EcSMS35_2364 or EcSMS35_2191 or EcSMS35_0295.
- D-Gluconate [extracellular] <=> D-Gluconate [periplasm]. D-gluconate transport via diffusion (extracellular to periplasm), encoded by EcSMS35_0295 or EcSMS35_2191 or EcSMS35_1776 or EcSMS35_2364.
- D-Glucarate [extracellular] <=> D-Glucarate [periplasm]. D-glucarate transport via diffusion (extracellular to periplasm), encoded by EcSMS35_0295 or EcSMS35_2191 or EcSMS35_1776 or EcSMS35_2364.
- D-Glucuronate 1-phosphate [extracellular] <=> D-Glucuronate 1-phosphate [periplasm]. D-glucuronate 1-phosphate transport via diffusion (extracellular to periplasm), encoded by EcSMS35_0295 or EcSMS35_2191 or EcSMS35_1776 or EcSMS35_2364.
- D-Glucuronate [extracellular] <=> D-Glucuronate [periplasm]. D-glucuronat transport via diffusion (extracellular to periplasm), encoded by EcSMS35_0295 or EcSMS35_2191 or EcSMS35_1776 or EcSMS35_2364.
- D-Glucose [extracellular] <=> D-Glucose [periplasm]. Glucose transport via diffusion (extracellular to periplasm), encoded by EcSMS35_0295 or EcSMS35_2191 or EcSMS35_1776 or EcSMS35_2364.
- L-Glutamine [extracellular] <=> L-Glutamine [periplasm]. L-glutamine transport via diffusion (extracellular to periplasm), encoded by EcSMS35_0295 or EcSMS35_2191 or EcSMS35_1776 or EcSMS35_2364.
- L-Glutamate [extracellular] <=> L-Glutamate [periplasm]. L-glutamate transport via diffusion (extracellular to periplasm), encoded by EcSMS35_0295 or EcSMS35_2191 or EcSMS35_1776 or EcSMS35_2364.
- D-Glyceraldehyde [extracellular] <=> D-Glyceraldehyde [periplasm]. Glyceraldehyde transport via diffusion (extracellular to periplasm), encoded by EcSMS35_0295 or EcSMS35_2191 or EcSMS35_1776 or EcSMS35_2364.
- Glycine betaine [extracellular] <=> Glycine betaine [periplasm]. Glycine betaine transport via diffusion (extracellular to periplasm), encoded by EcSMS35_0295 or EcSMS35_2191 or EcSMS35_1776 or EcSMS35_2364.
- Glycerol 2-phosphate [extracellular] <=> Glycerol 2-phosphate [periplasm]. Glycerol-2-phosphate transport via diffusion (extracellular to periplasm), encoded by EcSMS35_2364 or EcSMS35_0295 or EcSMS35_2191 or EcSMS35_1776.

Subsystem: Transport, Outer Membrane Porin